Pathway: Carbon metabolism - Agrilutibacter terrestris
KEGG pathway lsx01200
Organism: Agrilutibacter terrestris (Prokaryotes > Bacteria > other Gammaproteobacteria > Agrilutibacter)
The steps and any description are KEGG's general ones. This genome's genes are matched to them by orthology.
Class: Pathway map

[Glycolysis (Embden-Meyerhof pathway), glucose => pyruvate (module M00001, complete in this genome)]
Step 1: alpha-D-Glucose => alpha-D-Glucose 6-phosphate. ATP + alpha-D-Glucose <=> ADP + alpha-D-Glucose 6-phosphate (R01786, EC 2.7.1.2). Catalysed by glucokinase: H8B22_07635, glk (H8B22_08550).
Step 2: alpha-D-Glucose 6-phosphate <=> D-Fructose 6-phosphate (R13199, EC 5.3.1.9). Catalysed by glucose-6-phosphate isomerase: pgi (H8B22_12780).
Step 3: D-Fructose 6-phosphate => D-Fructose 1,6-bisphosphate. ATP + D-Fructose 6-phosphate <=> ADP + D-Fructose 1,6-bisphosphate (R00756, EC 2.7.1.11). Catalysed by ATP-dependent phosphofructokinase / diphosphate-dependent phosphofructokinase: H8B22_04750.
Step 4: D-Fructose 1,6-bisphosphate <=> Glycerone phosphate + D-Glyceraldehyde 3-phosphate (R01068, EC 4.1.2.13). Catalysed by fructose-bisphosphate aldolase, class I: H8B22_09760.
Step 5: Glycerone phosphate <=> D-Glyceraldehyde 3-phosphate. D-Glyceraldehyde 3-phosphate <=> Glycerone phosphate (R01015, EC 5.3.1.1). Catalysed by triosephosphate isomerase (TIM): H8B22_13020.
Step 6: D-Glyceraldehyde 3-phosphate <=> 3-Phospho-D-glyceroyl phosphate. D-Glyceraldehyde 3-phosphate + Orthophosphate + NAD+ <=> 3-Phospho-D-glyceroyl phosphate + NADH + H+ (R01061, EC 1.2.1.12). Catalysed by glyceraldehyde 3-phosphate dehydrogenase (phosphorylating): gap (H8B22_09725).
Step 7: 3-Phospho-D-glyceroyl phosphate <=> 3-Phospho-D-glycerate. ATP + 3-Phospho-D-glycerate <=> ADP + 3-Phospho-D-glyceroyl phosphate (R01512, EC 2.7.2.3). Catalysed by phosphoglycerate kinase: H8B22_09740.
Step 8: 3-Phospho-D-glycerate <=> 2-Phospho-D-glycerate. 2-Phospho-D-glycerate <=> 3-Phospho-D-glycerate (R01518, EC 5.4.2.12). Catalysed by 2,3-bisphosphoglycerate-independent phosphoglycerate mutase: H8B22_06420.
Step 9: 2-Phospho-D-glycerate <=> Phosphoenolpyruvate. 2-Phospho-D-glycerate <=> Phosphoenolpyruvate + H2O (R00658, EC 4.2.1.11). Catalysed by enolase 1/2/3: eno (H8B22_11095).
Step 10: Phosphoenolpyruvate => Pyruvate. ATP + Pyruvate <=> ADP + Phosphoenolpyruvate (R00200, EC 2.7.1.40). Catalysed by pyruvate kinase: pyk (H8B22_09750).

[Citrate cycle (TCA cycle, Krebs cycle) (module M00009, complete in this genome)]
Step 1: Acetyl-CoA + Oxaloacetate <=> Citrate. Citrate + CoA <=> Acetyl-CoA + H2O + Oxaloacetate (R00351, EC 2.3.3.1, 2.3.3.5). Catalysed by citrate synthase: H8B22_09610; 2-methylcitrate synthase: prpC (H8B22_10600).
Step 2: Citrate => Isocitrate. Citrate <=> cis-Aconitate + H2O (R01325, EC 4.2.1.3). Catalysed by aconitate hydratase: acnA (H8B22_00245); aconitate hydratase 2 / 2-methylisocitrate dehydratase: acnB (H8B22_00230). Then: Isocitrate <=> cis-Aconitate + H2O (R01900, EC 4.2.1.3). Catalysed by aconitate hydratase: acnA; aconitate hydratase 2 / 2-methylisocitrate dehydratase: acnB. Alternatively: Citrate <=> Isocitrate (R01324, EC 4.2.1.3). Catalysed by aconitate hydratase: acnA; aconitate hydratase 2 / 2-methylisocitrate dehydratase: acnB.
Step 3: Isocitrate => 2-Oxoglutarate. Isocitrate + NADP+ <=> Oxalosuccinate + NADPH + H+ (R01899, EC 1.1.1.42). Catalysed by isocitrate dehydrogenase: H8B22_07060. Then: Oxalosuccinate <=> 2-Oxoglutarate + CO2 (R00268, EC 1.1.1.42). Catalysed by isocitrate dehydrogenase: H8B22_07060. Alternatively: Isocitrate + NADP+ <=> 2-Oxoglutarate + CO2 + NADPH + H+ (R00267, EC 1.1.1.42). Catalysed by isocitrate dehydrogenase: H8B22_07060. Alternatively: Isocitrate + NAD+ <=> 2-Oxoglutarate + CO2 + NADH + H+ (R00709, EC 1.1.1.41). Catalysed by isocitrate dehydrogenase (NAD+): H8B22_02120.
Step 4: 2-Oxoglutarate + Enzyme N6-(lipoyl)lysine => [Dihydrolipoyllysine-residue succinyltransferase] S-succinyldihydrolipoyllysine. 2-Oxoglutarate + Thiamin diphosphate <=> 3-Carboxy-1-hydroxypropyl-ThPP + CO2 (R00621, EC 1.2.4.2). Catalysed by 2-oxoglutarate dehydrogenase E1 component: H8B22_00860. Then: 3-Carboxy-1-hydroxypropyl-ThPP + Enzyme N6-(lipoyl)lysine <=> [Dihydrolipoyllysine-residue succinyltransferase] S-succinyldihydrolipoyllysine + Thiamin diphosphate (R03316, EC 1.2.4.2). Catalysed by 2-oxoglutarate dehydrogenase E1 component: H8B22_00860. Alternatively: 2-Oxoglutarate + Enzyme N6-(lipoyl)lysine <=> [Dihydrolipoyllysine-residue succinyltransferase] S-succinyldihydrolipoyllysine + CO2 (R01700, EC 1.2.4.2). Catalysed by 2-oxoglutarate dehydrogenase E1 component: H8B22_00860.
Step 5: [Dihydrolipoyllysine-residue succinyltransferase] S-succinyldihydrolipoyllysine => Succinyl-CoA + Enzyme N6-(dihydrolipoyl)lysine. Succinyl-CoA + Enzyme N6-(dihydrolipoyl)lysine <=> CoA + [Dihydrolipoyllysine-residue succinyltransferase] S-succinyldihydrolipoyllysine (R02570, EC 2.3.1.61). Catalysed by 2-oxoglutarate dehydrogenase E2 component (dihydrolipoamide succinyltransferase): sucB (H8B22_00865).
Step 6: Enzyme N6-(dihydrolipoyl)lysine => Enzyme N6-(lipoyl)lysine. Enzyme N6-(dihydrolipoyl)lysine + NAD+ <=> Enzyme N6-(lipoyl)lysine + NADH + H+ (R07618, EC 1.8.1.4). Catalysed by dihydrolipoyl dehydrogenase: lpdA (H8B22_00870), lpdA (H8B22_05440).
Step 7: Succinyl-CoA <=> Succinate. ATP + Succinate + CoA <=> ADP + Orthophosphate + Succinyl-CoA (R00405, EC 6.2.1.5). Catalysed by succinyl-CoA synthetase alpha subunit: sucD (H8B22_03595); succinyl-CoA synthetase beta subunit: sucC (H8B22_03600).
Step 8: Succinate <=> Fumarate. Quinone + Succinate <=> Hydroquinone + Fumarate (R02164, EC 1.3.5.1). Catalysed by succinate dehydrogenase flavoprotein subunit: H8B22_01420; succinate dehydrogenase iron-sulfur subunit: H8B22_01415; succinate dehydrogenase cytochrome b subunit: sdhC (H8B22_01430); succinate dehydrogenase membrane anchor subunit: sdhD (H8B22_01425).
Step 9: Fumarate <=> (S)-Malate. (S)-Malate <=> Fumarate + H2O (R01082, EC 4.2.1.2). Catalysed by fumarate hydratase, class I: H8B22_01545; fumarate hydratase, class II: H8B22_00820.
Step 10: (S)-Malate <=> Oxaloacetate. (S)-Malate + NAD+ <=> Oxaloacetate + NADH + H+ (R00342, EC 1.1.1.37). Catalysed by malate dehydrogenase: H8B22_10590.

[Methylcitrate cycle (module M00982, complete in this genome)]
Step 1: Oxaloacetate + Propanoyl-CoA <=> 2-Methylcitrate. 2-Methylcitrate + CoA <=> Propanoyl-CoA + Oxaloacetate + H2O (R00931, EC 2.3.3.5). Catalysed by 2-methylcitrate synthase: prpC.
Step 2: 2-Methylcitrate => 2-Methyl-trans-aconitate. 2-Methylcitrate <=> 2-Methyl-trans-aconitate + H2O (R11263, EC 4.2.1.117). Catalysed by 2-methylcitrate dehydratase (2-methyl-trans-aconitate forming): acnD (H8B22_08940).
Step 3: 2-Methyl-trans-aconitate <=> (Z)-But-2-ene-1,2,3-tricarboxylate (R11264, EC 5.3.3.-). Catalysed by 2-methylaconitate isomerase: prpF (H8B22_08930).
Step 4: (Z)-But-2-ene-1,2,3-tricarboxylate <=> (2S,3R)-3-Hydroxybutane-1,2,3-tricarboxylate. (2S,3R)-3-Hydroxybutane-1,2,3-tricarboxylate <=> (Z)-But-2-ene-1,2,3-tricarboxylate + H2O (R04425, EC 4.2.1.99). Catalysed by aconitate hydratase 2 / 2-methylisocitrate dehydratase: acnB; aconitate hydratase A / 2-methylisocitrate dehydratase: acnA.
Step 5: (2S,3R)-3-Hydroxybutane-1,2,3-tricarboxylate <=> Succinate. (2S,3R)-3-Hydroxybutane-1,2,3-tricarboxylate <=> Pyruvate + Succinate (R00409, EC 4.1.3.30). Catalysed by isocitrate/methylisocitrate lyase: aceA (H8B22_06610); methylisocitrate lyase: prpB (H8B22_10595).
Step 6: Succinate <=> Fumarate. Reaction R02164 (H8B22_01420, H8B22_01415, sdhC, sdhD), as in step 8 of module M00009.
Step 7: Fumarate <=> (S)-Malate. Reaction R01082 (H8B22_01545, H8B22_00820), as in step 9 of module M00009.
Step 8: (S)-Malate <=> Oxaloacetate. Reaction R00342 (H8B22_10590), as in step 10 of module M00009.

[Pentose phosphate pathway, non-oxidative phase, fructose-6P => ribose-5P (module M00007, complete in this genome)]
Step 1: D-Fructose 6-phosphate + D-Glyceraldehyde 3-phosphate <=> D-Erythrose 4-phosphate + D-Xylulose 5-phosphate (R01067, EC 2.2.1.1). Catalysed by transketolase: tkt (H8B22_09685).
Step 2: D-Erythrose 4-phosphate + D-Fructose 6-phosphate <=> Sedoheptulose 7-phosphate + D-Glyceraldehyde 3-phosphate. Sedoheptulose 7-phosphate + D-Glyceraldehyde 3-phosphate <=> D-Erythrose 4-phosphate + D-Fructose 6-phosphate (R08575, EC 2.2.1.2). Catalysed by transaldolase: tal (H8B22_08745).
Step 3: Sedoheptulose 7-phosphate + D-Glyceraldehyde 3-phosphate <=> D-Ribose 5-phosphate + D-Xylulose 5-phosphate (R01641, EC 2.2.1.1). Catalysed by transketolase: tkt.
Step 4: D-Xylulose 5-phosphate <=> D-Ribulose 5-phosphate. D-Ribulose 5-phosphate <=> D-Xylulose 5-phosphate (R01529, EC 5.1.3.1). Catalysed by ribulose-phosphate 3-epimerase: H8B22_04360.
Step 5: D-Ribulose 5-phosphate <=> D-Ribose 5-phosphate. D-Ribose 5-phosphate <=> D-Ribulose 5-phosphate (R01056, EC 5.3.1.6). Catalysed by ribose 5-phosphate isomerase A: rpiA (H8B22_04655).

[Glyoxylate cycle (module M00012, complete in this genome)]
Step 1: Acetyl-CoA + Oxaloacetate <=> Citrate. Reaction R00351 (H8B22_09610, prpC), as in step 1 of module M00009.
Step 2: Citrate => cis-Aconitate. Reaction R01325 (acnA, acnB), as in step 2 of module M00009.
Step 3: cis-Aconitate => Isocitrate. Reaction R01900 (acnA, acnB), as in step 2 of module M00009.
Step 4: Isocitrate => Glyoxylate. Isocitrate <=> Succinate + Glyoxylate (R00479, EC 4.1.3.1). Catalysed by isocitrate/methylisocitrate lyase: aceA.
Step 5: Acetyl-CoA + Glyoxylate <=> (S)-Malate. (S)-Malate + CoA <=> Acetyl-CoA + H2O + Glyoxylate (R00472, EC 2.3.3.9). Catalysed by malate synthase: H8B22_06615.
Step 6: (S)-Malate <=> Oxaloacetate. Reaction R00342 (H8B22_10590), as in step 10 of module M00009.

[Entner-Doudoroff pathway, glucose-6P => glyceraldehyde-3P + pyruvate (module M00008, complete in this genome)]
Step 1: beta-D-Glucose 6-phosphate => D-Glucono-1,5-lactone 6-phosphate. beta-D-Glucose 6-phosphate + NADP+ <=> D-Glucono-1,5-lactone 6-phosphate + NADPH + H+ (R02736, EC 1.1.1.363, 1.1.1.49). Catalysed by glucose-6-phosphate 1-dehydrogenase: zwf (H8B22_08535).
Step 2: D-Glucono-1,5-lactone 6-phosphate => 6-Phospho-D-gluconate. D-Glucono-1,5-lactone 6-phosphate + H2O <=> 6-Phospho-D-gluconate (R02035, EC 3.1.1.31). Catalysed by 6-phosphogluconolactonase: pgl (H8B22_08540).
Step 3: 6-Phospho-D-gluconate => 2-Dehydro-3-deoxy-6-phospho-D-gluconate. 6-Phospho-D-gluconate <=> 2-Dehydro-3-deoxy-6-phospho-D-gluconate + H2O (R02036, EC 4.2.1.12). Catalysed by phosphogluconate dehydratase: H8B22_08545.
Step 4: 2-Dehydro-3-deoxy-6-phospho-D-gluconate <=> D-Glyceraldehyde 3-phosphate + Pyruvate (R05605, EC 4.1.2.14). Catalysed by 2-dehydro-3-deoxyphosphogluconate aldolase / (4S)-4-hydroxy-2-oxoglutarate aldolase: H8B22_08555.

[Glycine cleavage system (module M00621, complete in this genome)]
Step 1: Glycine + Lipoylprotein <=> [Protein]-S8-aminomethyldihydrolipoyllysine + CO2 (R03425, EC 1.4.4.2). Catalysed by glycine cleavage system P protein (glycine dehydrogenase): gcvP (H8B22_11305).
Step 2: [Protein]-S8-aminomethyldihydrolipoyllysine + Tetrahydrofolate <=> Dihydrolipoylprotein + 5,10-Methylenetetrahydrofolate + Ammonia (R04125, EC 2.1.2.10). Catalysed by glycine cleavage system T protein (aminomethyltransferase): gcvT (H8B22_09990), H8B22_10890.
Step 3: Dihydrolipoylprotein => Lipoylprotein. Dihydrolipoylprotein + NAD+ <=> Lipoylprotein + NADH + H+ (R03815, EC 1.8.1.4). Catalysed by dihydrolipoyl dehydrogenase: lpdA.
Step 4: From the substrate of step 2: Glycine + Tetrahydrofolate => Ammonia + 5,10-Methylenetetrahydrofolate. Glycine + Tetrahydrofolate + NAD+ <=> 5,10-Methylenetetrahydrofolate + Ammonia + CO2 + NADH + H+ (R01221, EC 1.4.1.27). Catalysed by glycine cleavage system P protein (glycine dehydrogenase): gcvP; dihydrolipoyl dehydrogenase: lpdA; glycine cleavage system T protein (aminomethyltransferase): gcvT, H8B22_10890; glycine cleavage system H protein: gcvH (H8B22_09995).

[Reductive pentose phosphate cycle (Calvin cycle) (module M00165, partly present)]
Step 1: CO2 + D-Ribulose 1,5-bisphosphate => 3-Phospho-D-glycerate. Reaction R00024. No gene is listed for this step.
Step 2: 3-Phospho-D-glycerate <=> 3-Phospho-D-glyceroyl phosphate. Reaction R01512 (H8B22_09740), as in step 7 of module M00001.
Step 3: 3-Phospho-D-glyceroyl phosphate <=> D-Glyceraldehyde 3-phosphate. Reaction R01061 (gap), as in step 6 of module M00001.
Step 4: D-Glyceraldehyde 3-phosphate <=> Glycerone phosphate. Reaction R01015 (H8B22_13020), as in step 5 of module M00001.
Step 5: D-Glyceraldehyde 3-phosphate + Glycerone phosphate <=> D-Fructose 1,6-bisphosphate. Reaction R01068 (H8B22_09760), as in step 4 of module M00001.
Step 6: D-Fructose 1,6-bisphosphate => D-Fructose 6-phosphate. D-Fructose 1,6-bisphosphate + H2O <=> D-Fructose 6-phosphate + Orthophosphate (R00762, EC 3.1.3.11). Catalysed by fructose-1,6-bisphosphatase I: H8B22_07340.
Step 7: D-Fructose 6-phosphate + D-Glyceraldehyde 3-phosphate <=> D-Erythrose 4-phosphate + D-Xylulose 5-phosphate. Reaction R01067 (tkt), as in step 1 of module M00007.
Step 8: D-Erythrose 4-phosphate + Glycerone phosphate => Sedoheptulose 1,7-bisphosphate. Sedoheptulose 1,7-bisphosphate <=> Glycerone phosphate + D-Erythrose 4-phosphate (R01829, EC 4.1.2.13). Catalysed by fructose-bisphosphate aldolase, class I: H8B22_09760.
Step 9: From the product of step 7: D-Erythrose 4-phosphate + D-Fructose 6-phosphate <=> Sedoheptulose 7-phosphate + D-Glyceraldehyde 3-phosphate. Reaction R08575 (tal), as in step 2 of module M00007.
Step 10: From the product of step 8: Sedoheptulose 1,7-bisphosphate => Sedoheptulose 7-phosphate. Reaction R01845. No gene is listed for this step.
Step 11: Sedoheptulose 7-phosphate + D-Glyceraldehyde 3-phosphate <=> D-Ribose 5-phosphate + D-Xylulose 5-phosphate. Reaction R01641 (tkt), as in step 3 of module M00007.
Step 12: D-Ribose 5-phosphate <=> D-Ribulose 5-phosphate. Reaction R01056 (rpiA), as in step 5 of module M00007.
Step 13: From the product of step 11: D-Xylulose 5-phosphate <=> D-Ribulose 5-phosphate. Reaction R01529 (H8B22_04360), as in step 4 of module M00007.
Step 14: D-Ribulose 5-phosphate => D-Ribulose 1,5-bisphosphate. Reaction R01523. No gene is listed for this step.

[Serine biosynthesis, glycerate-3P => serine (module M00020, partly present)]
Step 1: 3-Phospho-D-glycerate => 3-Phosphonooxypyruvate. 3-Phospho-D-glycerate + NAD+ <=> 3-Phosphonooxypyruvate + NADH + H+ (R01513, EC 1.1.1.95). Catalysed by D-3-phosphoglycerate dehydrogenase / 2-oxoglutarate reductase: H8B22_10670.
Step 2: 3-Phosphonooxypyruvate => O-Phospho-L-serine. O-Phospho-L-serine + 2-Oxoglutarate <=> 3-Phosphonooxypyruvate + L-Glutamate (R04173, EC 2.6.1.52). Catalysed by phosphoserine aminotransferase: serC (H8B22_14295).
Step 3: O-Phospho-L-serine => L-Serine. Reaction R00582. No gene is listed for this step.

[C4-dicarboxylic acid cycle, NADP - malic enzyme type (module M00172, partly present)]
Step 1: Phosphoenolpyruvate => Oxaloacetate. Orthophosphate + Oxaloacetate <=> H2O + Phosphoenolpyruvate + CO2 (R00345, EC 4.1.1.31). Catalysed by phosphoenolpyruvate carboxylase: ppc (H8B22_06115).
Step 2: Oxaloacetate <=> (S)-Malate. Reaction R00343. No gene is listed for this step.
Step 3: (S)-Malate <=> Pyruvate + CO2. (S)-Malate + NADP+ <=> Pyruvate + CO2 + NADPH + H+ (R00216, EC 1.1.1.40). Catalysed by malate dehydrogenase (oxaloacetate-decarboxylating)(NADP+): H8B22_05920.
Step 4: Pyruvate => Phosphoenolpyruvate. Reaction R00206. No gene is listed for this step.

[Further reactions]
  Acetyl-CoA => Malonyl-CoA. ATP + Acetyl-CoA + HCO3- <=> ADP + Orthophosphate + Malonyl-CoA (R00742, EC 6.4.1.2). Catalysed by acetyl-CoA carboxylase, biotin carboxylase subunit: accC (H8B22_05045); acetyl-CoA carboxylase carboxyl transferase subunit alpha: H8B22_12215; acetyl-CoA carboxylase carboxyl transferase subunit beta: H8B22_13000; acetyl-CoA carboxylase biotin carboxyl carrier protein: H8B22_05035.
  3-Hydroxypropionyl-CoA => Propenoyl-CoA. 3-Hydroxypropionyl-CoA <=> Propenoyl-CoA + H2O (R03045, EC 4.2.1.17). Catalysed by 3-hydroxyacyl-CoA dehydrogenase / enoyl-CoA hydratase / 3-hydroxybutyryl-CoA epimerase: H8B22_01820.
  Crotonoyl-CoA <=> (S)-3-Hydroxybutanoyl-CoA. (S)-3-Hydroxybutanoyl-CoA <=> Crotonoyl-CoA + H2O (R03026, EC 4.2.1.150, 4.2.1.17). Catalysed by short-chain-enoyl-CoA hydratase: H8B22_12465; 3-hydroxyacyl-CoA dehydrogenase / enoyl-CoA hydratase / 3-hydroxybutyryl-CoA epimerase: H8B22_01820.
  (S)-3-Hydroxybutanoyl-CoA <=> Acetoacetyl-CoA. (S)-3-Hydroxybutanoyl-CoA + NAD+ <=> Acetoacetyl-CoA + NADH + H+ (R01975, EC 1.1.1.35). Catalysed by 3-hydroxyacyl-CoA dehydrogenase / enoyl-CoA hydratase / 3-hydroxybutyryl-CoA epimerase: H8B22_01820; 3-hydroxyacyl-CoA dehydrogenase: H8B22_14515.
  Acetoacetyl-CoA <=> Acetyl-CoA. 2 Acetyl-CoA <=> CoA + Acetoacetyl-CoA (R00238, EC 2.3.1.9). Catalysed by acetyl-CoA C-acetyltransferase: H8B22_00540, H8B22_06925, H8B22_13690.
  Pyruvate => Phosphoenolpyruvate. ATP + Pyruvate + H2O <=> AMP + Phosphoenolpyruvate + Orthophosphate (R00199, EC 2.7.9.2). Catalysed by pyruvate, water dikinase: ppsA (H8B22_14630).
  Acetoacetyl-CoA <=> (R)-3-Hydroxybutanoyl-CoA. (R)-3-Hydroxybutanoyl-CoA + NADP+ <=> Acetoacetyl-CoA + NADPH + H+ (R01977, EC 1.1.1.36). Catalysed by acetoacetyl-CoA reductase: phbB (H8B22_13330).
  Glycine => L-Serine. 5,10-Methylenetetrahydrofolate + Glycine + H2O <=> Tetrahydrofolate + L-Serine (R00945, EC 2.1.2.1). Catalysed by glycine hydroxymethyltransferase: H8B22_03885.
  beta-D-Glucose 6-phosphate => D-Glucono-1,5-lactone 6-phosphate. beta-D-Glucose 6-phosphate + NAD+ <=> D-Glucono-1,5-lactone 6-phosphate + NADH + H+ (R10907, EC 1.1.1.363). Catalysed by glucose-6-phosphate 1-dehydrogenase: zwf.
  Acetate => Acetyl-CoA. ATP + Acetate + CoA <=> AMP + Diphosphate + Acetyl-CoA (R00235, EC 6.2.1.1). Catalysed by acetyl-CoA synthetase: acs (H8B22_08060).
  10-Formyltetrahydrofolate => 5,10-Methenyltetrahydrofolate. 5,10-Methenyltetrahydrofolate + H2O <=> 10-Formyltetrahydrofolate + H+ (R01655, EC 3.5.4.9). Catalysed by methylenetetrahydrofolate dehydrogenase (NADP+) / methenyltetrahydrofolate cyclohydrolase: folD (H8B22_14595).
  5,10-Methenyltetrahydrofolate => 5,10-Methylenetetrahydrofolate. 5,10-Methylenetetrahydrofolate + NADP+ <=> 5,10-Methenyltetrahydrofolate + NADPH (R01220, EC 1.5.1.5). Catalysed by methylenetetrahydrofolate dehydrogenase (NADP+) / methenyltetrahydrofolate cyclohydrolase: folD.
  5,10-Methylenetetrahydrofolate => 5-Methyltetrahydrofolate. 5-Methyltetrahydrofolate + NAD+ <=> 5,10-Methylenetetrahydrofolate + NADH + H+ (R07168, EC 1.5.1.54). Catalysed by methylenetetrahydrofolate reductase (NADH): metF (H8B22_09885).
  O-Acetyl-L-serine + Hydrogen sulfide => L-Cysteine. O-Acetyl-L-serine + Hydrogen sulfide <=> L-Cysteine + Acetate (R00897, EC 2.5.1.47). Catalysed by cysteine synthase: cysK (H8B22_02730).
  D-Ribose 5-phosphate <=> 5-Phospho-alpha-D-ribose 1-diphosphate. ATP + D-Ribose 5-phosphate <=> AMP + 5-Phospho-alpha-D-ribose 1-diphosphate (R01049, EC 2.7.6.1). Catalysed by ribose-phosphate pyrophosphokinase: H8B22_10315.
  Pyruvate => Acetyl-CoA. Pyruvate + CoA + NAD+ <=> Acetyl-CoA + CO2 + NADH + H+ (R00209, EC 1.2.1.104). Catalysed by pyruvate dehydrogenase E1 component: aceE (H8B22_05855); dihydrolipoyl dehydrogenase: lpdA; pyruvate dehydrogenase E2 component (dihydrolipoyllysine-residue acetyltransferase): H8B22_05450.
  2-Oxoglutarate => Succinyl-CoA. 2-Oxoglutarate + CoA + NAD+ <=> Succinyl-CoA + CO2 + NADH + H+ (R08549, EC 1.2.1.105). Catalysed by 2-oxoglutarate dehydrogenase E1 component: H8B22_00860; dihydrolipoyl dehydrogenase: lpdA; 2-oxoglutarate dehydrogenase E2 component (dihydrolipoamide succinyltransferase): sucB.
  alpha-D-Glucose 6-phosphate <=> beta-D-Fructose 6-phosphate (R02740, EC 5.3.1.9). Catalysed by glucose-6-phosphate isomerase: pgi.
  L-Serine => Ammonia + Pyruvate. L-Serine <=> Pyruvate + Ammonia (R00220, EC 4.3.1.17, 4.3.1.19). Catalysed by L-serine dehydratase: H8B22_02995; threonine dehydratase: H8B22_04845, H8B22_07780.
  Formaldehyde => Formate. S-Formylglutathione + H2O <=> Formate + Glutathione (R00527, EC 3.1.2.12). Catalysed by S-formylglutathione hydrolase: fghA (H8B22_11240).
  Formaldehyde => Formate. S-(Hydroxymethyl)glutathione + NAD+ <=> S-Formylglutathione + NADH + H+ (R06983, EC 1.1.1.284). Catalysed by S-(hydroxymethyl)glutathione dehydrogenase / alcohol dehydrogenase: H8B22_11235.

[Modules complete in this genome]
  Citrate cycle, first carbon oxidation, oxaloacetate => 2-oxoglutarate (M00010)
  Citrate cycle, second carbon oxidation, 2-oxoglutarate => oxaloacetate (M00011)
  Glyoxylate cycle (M00012)
  Glycolysis, core module involving three-carbon compounds (M00002)
  PRPP biosynthesis, ribose-5P => PRPP (M00005)
  Glycolysis (Embden-Meyerhof pathway), glucose => pyruvate (M00001)
  Pentose phosphate pathway, non-oxidative phase, fructose-6P => ribose-5P (M00007)
  Entner-Doudoroff pathway, glucose-6P => glyceraldehyde-3P + pyruvate (M00008)
  Citrate cycle (TCA cycle, Krebs cycle) (M00009)
  Glycine cleavage system (M00621)
  CAM (Crassulacean acid metabolism), dark (M00168)
  Pyruvate oxidation, pyruvate => acetyl-CoA (M00307)
  Methylcitrate cycle (M00982)
